A KEGG organism pathway
Organism: Mycoplasmoides gallisepticum NC96_1596-4-2P (Prokaryotes > Bacteria > Mycoplasmatota > Mycoplasmoides)
The steps and any description are KEGG's general ones. This genome's genes are matched to them by orthology.
Only part of this genome's gene assignments is listed here.

Genes:
secA (HFMG96NCA_0211): preprotein translocase subunit SecA [K03070; EC 7.4.2.8]
secE (HFMG96NCA_5140): preprotein translocase subunit SecE [K03073]
secY (HFMG96NCA_0454): preprotein translocase subunit SecY [K03076]
ffh (HFMG96NCA_2203): signal recognition particle subunit SRP54 [K03106; EC 3.6.5.4]
ftsY (HFMG96NCA_1329): fused signal recognition particle receptor [K03110]
yidC_oxaA (HFMG96NCA_0048): YidC/Oxa1 family membrane protein insertase [K03217]
dppF_oppF (HFMG96NCA_4032): oligopeptide transport system ATP-binding protein [K10823]
dppF_oppF (HFMG96NCA_4103): oligopeptide transport system ATP-binding protein [K10823]
HFMG96NCA_1500: conserved hypothetical membrane protein [K12257]
oppA (HFMG96NCA_4148): oligopeptide transport system substrate-binding protein [K15580]
dppB_oppB (HFMG96NCA_4055): oligopeptide transport system permease protein [K15581]
dppB_oppB (HFMG96NCA_4078): oligopeptide transport system permease protein [K15581]
dppB_oppB (HFMG96NCA_4134): oligopeptide transport system permease protein [K15581]
dppC_oppC (HFMG96NCA_4046): oligopeptide transport system permease protein [K15582]
dppC_oppC (HFMG96NCA_4069): oligopeptide transport system permease protein [K15582]
dppC_oppC (HFMG96NCA_4126): oligopeptide transport system permease protein [K15582]
dppD_oppD (HFMG96NCA_4041): oligopeptide transport system ATP-binding protein [K15583]
dppD_oppD (HFMG96NCA_4116): oligopeptide transport system ATP-binding protein [K15583]

This pathway is Quorum sensing - Mycoplasmoides gallisepticum NC96_1596-4-2P.
KEGG pathway mgnc02024
Class: Cellular Processes > Cellular community - prokaryotes

Quorum sensing (QS) is a regulatory system that allows bacteria to share information about cell density and adjust gene expression accordingly. All QS bacteria produce and release chemical signal molecules called autoinducers (AIs) that increase in concentration as a function of cell density. The most commonly studied AIs belong to one of the following three categories: acylated homoserine lactones, also referred to as AI-1, used by Gram-negative bacteria; peptide signals, used by Gram-positive bacteria; and AI-2, used by both Gram-negative and Gram-positive bacteria. QS can be divided into at least 4 steps: production of AIs by the bacterial cell; release of AIs, either actively or passively, into the surrounding environment; recognition of AIs by specific receptors; and leading to changes in gene regulation once they exceed a threshold concentration. The processes controlled by QS include virulence, competence, conjugation, antibiotic production, motility, sporulation, and biofilm formation.
